I2M19 (sirno/niche_expansion_data): Pentose and glucuronate interconversions
Organism: an organism or community that the file does not name
3 reactions.
The model file names no subsystems; reactions are grouped by the subsystem or pathway that their identifiers have in BiGG, VMH, KEGG or MetaCyc, so a group may be only a fragment of its pathway.

1. Ribitol transport in via proton symporter
   H+ [extracellular space] + Ribitol [extracellular space] => H+ [cytosol] + Ribitol [cytosol]

2. Ribitol dehydrogenase, EC 1.1.1.56
   NAD+ + Ribitol <=> H+ + NADH + D-Ribulose  (cytosol)

3. RBK Dr, EC 2.7.1.16, 2.7.1.47
   ATP + D-Ribulose => ADP + H+ + D-Ribulose 5-phosphate  (cytosol)